# Steroid degradation - Pseudoalteromonas sp. PS1M3
KEGG pathway psps00984
Organism: Pseudoalteromonas sp. PS1M3 (Prokaryotes > Bacteria > other Gammaproteobacteria > Pseudoalteromonas)
Derived from the reference map by orthology, which does not show that the pathway is active here.
Only part of this genome's gene assignments is listed here.
Class: Metabolism > Xenobiotics biodegradation and metabolism

## Reactions
  3-[(3aS,4S,5R,7aS)-5-Hydroxy-7a-methyl-1-oxooctahydro-1H-inden-4-yl]-3-oxopropanoyl-CoA => Acetyl-CoA + (3aS,4S,5R,7aS)-5-Hydroxy-7a-methyl-1-oxooctahydro-1H-indene-4-carboxyl-CoA. 3-[(3aS,4S,5R,7aS)-5-Hydroxy-7a-methyl-1-oxooctahydro-1H-inden-4-yl]-3-oxopropanoyl-CoA + CoA <=> (3aS,4S,5R,7aS)-5-Hydroxy-7a-methyl-1-oxooctahydro-1H-indene-4-carboxyl-CoA + Acetyl-CoA (R13479, EC 2.3.1.16). Catalysed by acetyl-CoA acyltransferase: fadA (PS1M3_00100), fadI (PS1M3_21690).
  9-Carboxy-6-methyl-3,7-dioxononanoyl-CoA => Acetyl-CoA + 7-Carboxy-4-methyl-5-oxoheptanoyl-CoA. 9-Carboxy-6-methyl-3,7-dioxononanoyl-CoA + CoA <=> 7-Carboxy-4-methyl-5-oxoheptanoyl-CoA + Acetyl-CoA (R13483, EC 2.3.1.16). Catalysed by acetyl-CoA acyltransferase: fadA, fadI.
  3,24-Dioxocholest-4-en-26-oyl-CoA => Propanoyl-CoA + 3-Oxochol-4-en-24-oyl-CoA. 3,24-Dioxocholest-4-en-26-oyl-CoA + CoA <=> 3-Oxochol-4-en-24-oyl-CoA + Propanoyl-CoA (R13467, EC 2.3.1.16). Catalysed by acetyl-CoA acyltransferase: fadA, fadI.
  3,22-Dioxochol-4-en-24-oyl-CoA => Acetyl-CoA + 3-Oxopregnene-20-carboxyl-CoA. 3,22-Dioxochol-4-en-24-oyl-CoA + CoA <=> 3-Oxopregnene-20-carboxyl-CoA + Acetyl-CoA (R13471, EC 2.3.1.16). Catalysed by acetyl-CoA acyltransferase: fadA, fadI.
